Lysine biosynthesis in Lactiplantibacillus plantarum
Subsystem of Lactobacillus plantarum strain Nizo2485 (Tjmoutinho/Lactobacillus), a genome-scale metabolic model of Lactiplantibacillus plantarum. It holds 7 reactions and 4 genes.
The model file names no subsystems; reactions are grouped by the subsystem or pathway that their identifiers have in BiGG, VMH, KEGG or MetaCyc, so a group may be only a fragment of its pathway.

1. N6-Acetyl-LL-2,6-diaminoheptanedioate amidohydrolase (rxn01972_c), EC 3.5.1.47
   H2O + N-acetyl-LL-2,6-diaminopimelate <-> Acetate + LL-2,6-Diaminopimelate  (cytosol)
   Genes: 1590_._204_._peg_._2706

2. LL-2,6-Diaminoheptanedioate 2-epimerase (rxn01974_c), EC 5.1.1.7
   LL-2,6-Diaminopimelate <-> meso-2,6-Diaminopimelate  (cytosol)
   Genes: 1590_._204_._peg_._3256

3. meso-2,6-diaminoheptanedioate carboxy-lyase (L-lysine-forming) (rxn00313_c), EC 4.1.1.20
   H+ + meso-2,6-Diaminopimelate <-> CO2 + L-Lysine  (cytosol)
   Genes: 1590_._204_._peg_._365

4. UDP-N-acetylmuramoyl-L-alanyl-D-glutamate:(L)-meso-2,6-diaminoheptanedioate gamma-ligase (ADP-forming) (rxn02011_c), EC 6.3.2.13
   ATP + meso-2,6-Diaminopimelate + UDP-N-acetylmuramoyl-L-alanyl-D-glutamate -> ADP + Phosphate + H+ + UDP-N-acetylmuramoyl-L-alanyl-D-gamma-glutamyl-meso-2-6-diaminopimelate  (cytosol)

5. UDP-N-acetylmuramoyl-L-alanyl-D-glutamyl-meso-2,6-diaminoheptanedioate:D-alanyl-D-alanine ligase(ADP-forming) (rxn03164_c), EC 6.3.2.10, 6.3.2.15
   ATP + Ala-Ala + UDP-N-acetylmuramoyl-L-alanyl-D-gamma-glutamyl-meso-2-6-diaminopimelate -> ADP + Phosphate + H+ + UDP-N-acetylmuramoyl-L-alanyl-D-glutamyl-6-carboxy-L-lysyl-D-alanyl- D-alanine  (cytosol)

6. rxn03012 (rxn03012_c), EC 3.5.99.-
   L-2-Amino-6-oxopimelate -> H2O + H+ + tetrahydrodipicolinate  (cytosol)

7. Acetyl-CoA:L-2,3,4,5-tetrahydrodipicolinate N2-acetyltransferase (rxn03030_c), EC 2.3.1.89
   H2O + Acetyl-CoA + tetrahydrodipicolinate <-> CoA + L-2-Acetamido-6-oxopimelate  (cytosol)
   Genes: 1590_._204_._peg_._2705

Genes: 1590_._204_._peg_._2705, 1590_._204_._peg_._3256, 1590_._204_._peg_._2706, 1590_._204_._peg_._365